Fatty acid degradation - Rickettsia rickettsii Morgan
KEGG pathway rrm00071
Organism: Rickettsia rickettsii Morgan (Prokaryotes > Bacteria > Alphaproteobacteria > Rickettsia)
Projected from a reference pathway through KEGG orthologs, so not all of it need apply to this organism.
Class: Metabolism > Lipid metabolism

## Reactions
* Acyl-carrier protein + Long-chain fatty acid <=> Long-chain acyl-[acyl-carrier protein]. ATP + Long-chain fatty acid + Acyl-carrier protein <=> AMP + Diphosphate + Long-chain acyl-[acyl-carrier protein] (R01406, EC 6.2.1.20). Catalysed by acyl-[acyl-carrier-protein]-phospholipid O-acyltransferase / long-chain-fatty-acid--[acyl-carrier-protein] ligase: RRM_04965.
